GCF_001421965 (apachecolab/GEM-Generation-Pipeline): Inositol phosphate metabolism
Organism: an organism or community that the file does not name
3 reactions and 2 genes.
The model file names no subsystems; reactions are grouped by the subsystem or pathway that their identifiers have in BiGG, VMH, KEGG or MetaCyc, so a group may be only a fragment of its pathway.

reaction | equation | compartment | EC | gene rule | PMID
Myo Inositol 1 phosphate synthase | D-Glucose 6-phosphate → 1D-myo-Inositol 1-phosphate | cytosol | 5.5.1.4 | WP_055996557.1 | -
1D-myo-inositol-3-phosphate lyase (isomerizing) | D-Glucose 6-phosphate ⇌ 1D-myo-Inositol 3-phosphate | cytosol | 5.5.1.4 | - | -
1D-myo-Inositol 3-phosphate phosphohydrolase | H2O + 1D-myo-Inositol 3-phosphate → Myo-Inositol + Phosphate | cytosol | 3.1.3.25 | WP_156361591.1 | -